Mus musculus (BaloniLab/iMiceBrain): Fatty acid oxidation (part 5 of 6)
Organism: Mus musculus
850 reactions and 84 genes.

- L-Carnitine + 13Z,16Z,19Z-Docosatrienoyl Coenzyme A <=> Coenzyme A + 13Z,16Z,19Z-Docosatrienoylcarnitine in the cytoplasm. Carnitine O-Palmitoyltransferase, encoded by Cpt1a or Cpt1c or Cpt1b.
- L-Carnitine + 10Z,13Z,16Z,19Z-Docosatetraenoyl Coenzyme A <=> Coenzyme A + 10Z,13Z,16Z,19Z-Docosatetraenoylcarnitine in the cytoplasm. Carnitine O-Palmitoyltransferase, encoded by Cpt1a or Cpt1c or Cpt1b.
- L-Carnitine + (11Z,14Z)-Icosadienoyl Coenzyme A <=> Coenzyme A + 11Z,14Z-Eicosadienoylcarnitine in the cytoplasm. Carnitine O-Palmitoyltransferase, encoded by Cpt1a or Cpt1c or Cpt1b.
- L-Carnitine + 13Z,16Z-Docosadienoyl Coenzyme A <=> Proton + Coenzyme A + 13Z,16Z-Docosadienoylcarnitine in the cytoplasm. Carnitine O-Palmitoyltransferase, encoded by Cpt1a or Cpt1c or Cpt1b.
- Water + Alpha-Linolenoyl Coenzyme A => Proton + Coenzyme A + Alpha-Linolenate in the cytoplasm. Alpha-Linolenoyl-CoA hydrolase (18:3(9Z,12Z,15Z)) (EC 3.1.2.2), encoded by Acot7 or Acot2 or Baat or Acot4 or Acot3 or Acot6.
- Adenosine Triphosphate + Coenzyme A + Alpha-Linolenate => Adenosine Monophosphate + Diphosphate + Alpha-Linolenoyl Coenzyme A in the cytoplasm. Alpha-Linolenic acid:CoA ligase (AMP-forming) (EC 6.2.1.3), encoded by Acsl1.
- Water + Myristoyl Coenzyme A => Proton + Coenzyme A + Tetradecanoic Acid in the cytoplasm. Fatty-acid-CoA thioesterase (tetradecanoate) (EC 3.1.2.2), encoded by Acot7 or Acot2 or Baat or Acot4 or Acot3 or Acot6.
- Adenosine Triphosphate + Coenzyme A + Tetradecanoic Acid => Adenosine Monophosphate + Diphosphate + Myristoyl Coenzyme A in the cytoplasm. Fatty acid  CoA ligase  tetradecanoate, encoded by Acsl3.
- Water + Lauroyl Coenzyme A => Proton + Coenzyme A + Dodecanoic Acid in the cytoplasm. Fatty-acid-CoA thioesterase (dodecanoate) (EC 3.1.2.2), encoded by Acot7 or Acot2 or Baat or Acot4 or Acot3 or Acot6.
- Docosanoic Acid [cytoplasm] <=> Docosanoic Acid [endoplasmic_reticulum]. Transport of Docosanoic Acid by Diffusion, no gene assigned.
- Nicotinamide Adenine Dinucleotide Phosphate - Reduced + Oxygen + Docosanoic Acid => Nicotinamide Adenine Dinucleotide Phosphate + Water + W-Hydroxydocosanoicacid in the endoplasmic_reticulum. Fatty Acid Omega Oxidation (C22->W-Ohc22), Endoplasmatic Reticulum, encoded by Cyp4f18 and Cyp4f13.
- W-Hydroxydocosanoicacid [endoplasmic_reticulum] <=> W-Hydroxydocosanoicacid [cytoplasm]. Transport of W-Hydroxydocosanoic Acid by Diffusion, no gene assigned.
- Water + 2 Nicotinamide Adenine Dinucleotide + W-Hydroxydocosanoicacid => 2 Proton + 2 Nicotinamide Adenine Dinucleotide - Reduced + Docosanedioicacid in the cytoplasm. Fatty Acid Omega Oxidation (W-Ohc22->C22Dc), encoded by Adh5 and Aldh3a2.
- Docosanedioicacid [cytoplasm] <=> Docosanedioicacid [extracellular]. Excretion of Docosanedioic Acid, no gene assigned.
- Nicotinamide Adenine Dinucleotide + Coenzyme A + Oxygen + Water + 13-Docosenoyl Coenzyme A => Proton + Nicotinamide Adenine Dinucleotide - Reduced + Acetyl Coenzyme A + Hydrogen Peroxide + 11-Eicosenoyl Coenzyme A in the peroxisome. Fatty Acid Beta Oxidation (C22:1->C20:1), Peroxisomal, encoded by Acox1 and Ehhadh and Hsd17b4 and Acaa1b.
- Nicotinamide Adenine Dinucleotide + Coenzyme A + Oxygen + Water + 11-Eicosenoyl Coenzyme A => Proton + Nicotinamide Adenine Dinucleotide - Reduced + Acetyl Coenzyme A + Hydrogen Peroxide + 9-Octadecenoyl Coenzyme A in the peroxisome. Fatty Acid Beta Xoidation (C20:1->C18:1), Peroxisomal, encoded by Acox1 and Ehhadh and Hsd17b4 and Acaa1b.
- Nicotinamide Adenine Dinucleotide + Coenzyme A + Oxygen + Water + 9-Octadecenoyl Coenzyme A => Proton + Nicotinamide Adenine Dinucleotide - Reduced + Acetyl Coenzyme A + Hydrogen Peroxide + 7-Hexadecenoyl Coenzyme A in the peroxisome. Fatty Acid Beta Xoidation (C18:1->C16:1), Peroxisomal, encoded by Acox1 and Ehhadh and Hsd17b4 and Acaa1b.
- Nicotinamide Adenine Dinucleotide + Coenzyme A + Oxygen + Water + 7-Hexadecenoyl Coenzyme A => Proton + Nicotinamide Adenine Dinucleotide - Reduced + Acetyl Coenzyme A + Hydrogen Peroxide + 5-Tetradecenoyl Coenzyme A in the peroxisome. Fatty Acid Beta Xoidation (C16:1->C14:1), Peroxisomal, encoded by Acox1 and Ehhadh and Hsd17b4 and Acaa1b.
- Nicotinamide Adenine Dinucleotide + Coenzyme A + Oxygen + Water + 5-Tetradecenoyl Coenzyme A => Proton + Nicotinamide Adenine Dinucleotide - Reduced + Acetyl Coenzyme A + Hydrogen Peroxide + Cis-Dodec-3-Enoyl Coenzyme A in the peroxisome. Fatty Acid Beta Xoidation (C14:1->C12:1), Peroxisomal, encoded by Acox1 and Ehhadh and Hsd17b4 and Acaa1b.
- Cis-Dodec-3-Enoyl Coenzyme A => Trans-Dodec-2-Enoyl Coenzyme A in the peroxisome. Isomerization (C12:1), Peroxisomal, encoded by Ehhadh or Eci2.
- Water + Trans-Dodec-2-Enoyl Coenzyme A => (S)-3-Hydroxydodecanoyl Coenzyme A in the peroxisome. 3 hydroxyacyl CoA dehydratase  3 hydroxydodecanoyl CoA   peroxisomal (EC 4.2.1.17, 4.2.1.74), encoded by Hadha and Ehhadh and Echs1.
- Nicotinamide Adenine Dinucleotide + (S)-3-Hydroxydodecanoyl Coenzyme A => Proton + Nicotinamide Adenine Dinucleotide - Reduced + 3-Oxododecanoyl Coenzyme A in the peroxisome. 3 hydroxyacyl CoA dehydrogenase  3 oxodecanoyl CoA   peroxisomal (EC 1.1.1.211, 1.1.1.35), encoded by Hadha and Ehhadh and Hadh.
- Coenzyme A + 3-Oxododecanoyl Coenzyme A => Acetyl Coenzyme A + Decanoyl Coenzyme A (N-C10:0 Coenzyme A) in the peroxisome. Acetyl CoA C acyltransferase  decanoyl CoA   peroxisomal (EC 2.3.1.9), encoded by Acaa1b.
- Decanoyl Coenzyme A (N-C10:0 Coenzyme A) + Oxygen => Hydrogen Peroxide + Trans-Dec-2-Enoyl Coenzyme A in the peroxisome. Acyl CoA oxidase  decanoyl CoA   peroxisomal, encoded by Acox3 or Acox1.
- Nicotinamide Adenine Dinucleotide + Coenzyme A + Water + Trans-Dodec-2-Enoyl Coenzyme A => Proton + Nicotinamide Adenine Dinucleotide - Reduced + Acetyl Coenzyme A + Decanoyl Coenzyme A (N-C10:0 Coenzyme A) in the peroxisome. Fatty Acid Beta Xoidation (C12:1->C10), Peroxisomal, encoded by Ehhadh and Hsd17b4 and Acaa1b.
- Oxygen + (4Z,7Z,10Z,13Z,16Z)-Docosapentaenoyl Coenzyme A => Hydrogen Peroxide + 2,4,7,10,13,16-Docosahexenoyl Coenzyme A in the peroxisome. Fatty Acid Beta Oxidation (C22:5->C22:6), Peroxisomal, encoded by Acox1.
- Proton + Nicotinamide Adenine Dinucleotide Phosphate - Reduced + 2,4,7,10,13,16-Docosahexenoyl Coenzyme A => Nicotinamide Adenine Dinucleotide Phosphate + 3,7,10,13,16-Docosapentenoyl Coenzyme A in the peroxisome. Fatty Acid Beta Oxidation (C22:6->C22:5), Peroxisomal, encoded by Decr2.
- 3,7,10,13,16-Docosapentenoyl Coenzyme A => 2,7,10,13,16-Docosapentenoyl Coenzyme A in the peroxisome. Isomerization (C22:5), Peroxisomal, encoded by Ehhadh or Eci2.
- Nicotinamide Adenine Dinucleotide + Coenzyme A + Water + 2,7,10,13,16-Docosapentenoyl Coenzyme A => Proton + Nicotinamide Adenine Dinucleotide - Reduced + Acetyl Coenzyme A + 5,8,11,14-Eicosatetraenoyl Coenzyme A in the peroxisome. Fatty Acid Beta Oxidation (C22:5->C20:4), Peroxisomal, encoded by Ehhadh and Hsd17b4 and Acaa1b.
- Oxygen + 5,8,11,14-Eicosatetraenoyl Coenzyme A => Hydrogen Peroxide + 2,5,8,11,14-Eicosapentaenoyl Coenzyme A in the peroxisome. Fatty Acid Beta Oxidation (C20:4->C20:5), Peroxisomal, encoded by Acox1.
- Nicotinamide Adenine Dinucleotide + Coenzyme A + Water + 2,5,8,11,14-Eicosapentaenoyl Coenzyme A => Proton + Nicotinamide Adenine Dinucleotide - Reduced + Acetyl Coenzyme A + 3,6,9,12-Octadecatetraenoyl Coenzyme A in the peroxisome. Fatty Acid Beta Oxidation (C20:5->C18:4), Peroxisomal, encoded by Ehhadh and Hsd17b4 and Acaa1b.
- 3,6,9,12-Octadecatetraenoyl Coenzyme A => 2,6,9,12-Octadecatetraenoyl Coenzyme A in the peroxisome. Isomerization (C18:4), Peroxisomal, encoded by Ehhadh or Eci2.
- Nicotinamide Adenine Dinucleotide + Coenzyme A + Water + 2,6,9,12-Octadecatetraenoyl Coenzyme A => Proton + Nicotinamide Adenine Dinucleotide - Reduced + Acetyl Coenzyme A + 4,7,10-Hexadecatrienoyl Coenzyme A in the peroxisome. Fatty Acid Beta Oxidation (C18:4->C16:3), Peroxisomal, encoded by Ehhadh and Hsd17b4 and Acaa1b.
- Oxygen + 4,7,10-Hexadecatrienoyl Coenzyme A => Hydrogen Peroxide + 2,4,7,10-Hexadecatetraenoyl Coenzyme A in the peroxisome. Fatty Acid Beta Oxidation (C16:3->C16:4), Peroxisomal, encoded by Acox1.
- Proton + Nicotinamide Adenine Dinucleotide Phosphate - Reduced + 2,4,7,10-Hexadecatetraenoyl Coenzyme A => Nicotinamide Adenine Dinucleotide Phosphate + 3,7,10-Hexadecatrienoyl Coenzyme A in the peroxisome. Fatty Acid Beta Oxidation (C16:4->C16:3), Peroxisomal, encoded by Decr2.
- 3,7,10-Hexadecatrienoyl Coenzyme A => 2,7,10-Hexadecatrienoyl Coenzyme A in the peroxisome. Isomerization (C16:3), Peroxisomal, encoded by Ehhadh or Eci2.
- Nicotinamide Adenine Dinucleotide + Coenzyme A + Water + 2,7,10-Hexadecatrienoyl Coenzyme A => Proton + Nicotinamide Adenine Dinucleotide - Reduced + Acetyl Coenzyme A + 5,8-Tetradecadienoyl Coenzyme A in the peroxisome. Fatty Acid Beta Oxidation (C16:3->C14:2), Peroxisomal, encoded by Ehhadh and Hsd17b4 and Acaa1b.
- Nicotinamide Adenine Dinucleotide + Coenzyme A + Oxygen + Water + 5,8-Tetradecadienoyl Coenzyme A => Proton + Nicotinamide Adenine Dinucleotide - Reduced + Acetyl Coenzyme A + Hydrogen Peroxide + 3,6-Dodecadienoyl Coenzyme A in the peroxisome. Fatty Acid Beta Oxidation (C14:2->C12:2), Peroxisomal, encoded by Acox1 and Ehhadh and Hsd17b4 and Acaa1b.
- 3,6-Dodecadienoyl Coenzyme A => 2,6-Dodecadienoyl Coenzyme A in the peroxisome. Isomerization (C12:2), Peroxisomal, encoded by Ehhadh or Eci2.
- Nicotinamide Adenine Dinucleotide + Coenzyme A + Water + 2,6-Dodecadienoyl Coenzyme A => Proton + Nicotinamide Adenine Dinucleotide - Reduced + Acetyl Coenzyme A + 4-Decenoyl Coenzyme A in the peroxisome. Fatty Acid Beta Oxidation (C12:2->C10:1), Peroxisomal, encoded by Ehhadh and Hsd17b4 and Acaa1b.
- Water + 2 Nicotinamide Adenine Dinucleotide + Omega Hydroxy Hexadecanoate (N-C16:0) => 2 Proton + 2 Nicotinamide Adenine Dinucleotide - Reduced + Hexadecanediocacid in the cytoplasm. Fatty Acid Omega Oxidation (W-Ohc16->C16Dc), encoded by Adh5 and Aldh3a2.
- Hexadecanediocacid [cytoplasm] <=> Hexadecanediocacid [endoplasmic_reticulum]. Transport of Hexadecanedioc Acid by Diffusion, no gene assigned.
- Adenosine Triphosphate + Coenzyme A + Hexadecanediocacid => Adenosine Monophosphate + Diphosphate + Hexadecanedioyl Coenzyme A in the endoplasmic_reticulum. Fatty Acid Activation (C16Dc), Endoplasmatic Reticulum, encoded by Acsl5.
- Hexadecanedioyl Coenzyme A [endoplasmic_reticulum] <=> Hexadecanedioyl Coenzyme A [cytoplasm]. Transport of Hexadecanedioyl Coa, encoded by Dbi.
- Hexadecanedioyl Coenzyme A [endoplasmic_reticulum] => Hexadecanedioyl Coenzyme A [peroxisome]. Transport of Hexadecanedioyl Coa, encoded by Dbi.
- Nicotinamide Adenine Dinucleotide + Coenzyme A + Oxygen + Water + Hexadecanedioyl Coenzyme A => Proton + Nicotinamide Adenine Dinucleotide - Reduced + Acetyl Coenzyme A + Hydrogen Peroxide + Tetradecanedioyl Coenzyme A in the peroxisome. Fatty Acid Beta Oxidation (C16Dc->C14Dc), Peroxisomal, encoded by Acox1 and Ehhadh and Hsd17b4 and Acaa1b.
- Nicotinamide Adenine Dinucleotide + Coenzyme A + Oxygen + Water + Tetradecanedioyl Coenzyme A => Proton + Nicotinamide Adenine Dinucleotide - Reduced + Acetyl Coenzyme A + Hydrogen Peroxide + Dodecanedioyl Coenzyme A in the peroxisome. Fatty Acid Beta Oxidation (C14Dc->C12Dc), Peroxisomal, encoded by Acox1 and Ehhadh and Hsd17b4 and Acaa1b.
- Water + Dodecanedioyl Coenzyme A => Proton + Coenzyme A + Dodecanedioic Acid in the peroxisome. Thioesterification of Dodecanedioyl Coenzyme A for Release into Cytosol, encoded by Acot8.
- Dodecanedioic Acid [peroxisome] <=> Dodecanedioic Acid [cytoplasm]. Transport of Dodecanedioic Acid by Diffusion, no gene assigned.
- Adenosine Triphosphate + Coenzyme A + Dodecanedioic Acid => Adenosine Monophosphate + Diphosphate + Dodecanedioyl Coenzyme A in the cytoplasm. Activation of Dodecanedioic Acid, no gene assigned.
- Glutaryl Coenzyme A [mitochondrion] <=> Glutaryl Coenzyme A [cytoplasm]. Transport of Glutaryl Coenzyme A from Mitochondria into Cytosol, encoded by Dbi.
- Isovaleryl Coenzyme A [mitochondrion] => Isovaleryl Coenzyme A [cytoplasm]. Transport of Isovaleryl-CoA from mitochondria into cytosol, encoded by Dbi.
- Adenosine Triphosphate [cytoplasm] + Coenzyme A [cytoplasm] + Vaccenic Acid [extracellular] => Adenosine Monophosphate [cytoplasm] + Diphosphate [cytoplasm] + 11-Octadecenoyl Coenzyme A [cytoplasm]. Uptake of Vaccenic Acid, encoded by Slc27a1 or Slc27a2 or Slc27a3 or Slc27a4 or Slc27a5 or Slc27a6.
- Water + Suberyl Coenzyme A => Proton + Coenzyme A + Suberic Acid in the peroxisome. Thioesterification of suberyl coa for release into cytosol, encoded by Acot8.
- Suberic Acid [peroxisome] <=> Suberic Acid [cytoplasm]. Transport of suberic acid into cytosol (diffusion), no gene assigned.
- Adenosine Triphosphate + Coenzyme A + Suberic Acid => Adenosine Monophosphate + Diphosphate + Suberyl Coenzyme A in the cytoplasm. Activation of suberic acid for formation of suberyl carnitine, no gene assigned.
- Water + Sebacoyl Coenzyme A => Proton + Coenzyme A + Sebacicacid in the peroxisome. Thioesterification of sebacoylcoa for release into cytosol, encoded by Acot8.
- Water + Succinyl Coenzyme A => Proton + Coenzyme A + Succinate in the peroxisome. Thioesterification of succinyl coa for release into cytosol (EC 3.1.2.3), encoded by Acot4 or Acot8.
- Water + Tetradecenoyl Coenzyme A (N-C14:1) => Proton + Coenzyme A + 9E-Tetradecenoic Acid (N-C14:1) in the cytoplasm. Hydrolysis of Fatty Acyl Coenzyme A (14:1), encoded by Acot3.
- Oxygen + Water + Adipoyl Coenzyme A => Hydrogen Peroxide + 3-Hydroxy-Adipoyl Coenzyme A in the peroxisome. Formation of 3-Hydroxy-Adipoyl Coa, encoded by (Acox1 and Ech1) or (Acox1 and Ehhadh).
- Water + 3-Hydroxy-Adipoyl Coenzyme A => Proton + Coenzyme A + 3-Hydroxy-Adipate in the peroxisome. Formation of 3-Hydroxy-Adipate, no gene assigned.
- Oxygen + Water + Sebacoyl Coenzyme A => Hydrogen Peroxide + 3-Hydroxy-Sebacoyl Coenzyme A in the peroxisome. Formation of 3-Hydroxy-Sebacoyl Coa, encoded by (Acox1 and Ech1) or (Acox1 and Ehhadh).
- Water + 3-Hydroxy-Sebacoyl Coenzyme A => Proton + Coenzyme A + 3-Hydroxy-Sebacic Acid in the peroxisome. Formation of 3-Hydroxy-Sebacic Acid, no gene assigned.
- Oxygen + Water + Suberyl Coenzyme A => Hydrogen Peroxide + 3-Hydoxy-Suberyl Coenzyme A in the peroxisome. Formation of 3-Hydoxy-Suberyl Coa, encoded by (Acox1 and Ech1) or (Acox1 and Ehhadh).
- Water + 3-Hydoxy-Suberyl Coenzyme A => Proton + Coenzyme A + 3-Hydoxy-Suberic Acid in the peroxisome. Formation of 3-Hydoxy-Suberic Acid, no gene assigned.
- Water + Tridecanoyl Coenzyme A => Proton + Coenzyme A + Tridecanoic Acid in the cytoplasm. Palmitoyl Coenzyme A Hydrolase, encoded by Acot7 or Acot2 or Baat or Acot4 or Acot3 or Acot6.
- Water + 9E-Tetradecenoyl Coenzyme A => Proton + Coenzyme A + 9E-Tetradecenoic Acid (N-C14:1) in the cytoplasm. Palmitoyl Coenzyme A Hydrolase, encoded by Acot7 or Acot2 or Baat or Acot4 or Acot3 or Acot6.
- Water + Cis-Myrist-7-Enoyl Coenzyme A => Proton + Coenzyme A + 7Z-Tetradecenoic Acid in the cytoplasm. Palmitoyl Coenzyme A Hydrolase, encoded by Acot7 or Acot2 or Baat or Acot4 or Acot3 or Acot6.
- Water + 5Z-Tetradecenoyl Coenzyme A => Proton + Coenzyme A + 5Z-Tetradecenoic Acid in the cytoplasm. Palmitoyl Coenzyme A Hydrolase, encoded by Acot7 or Acot2 or Baat or Acot4 or Acot3 or Acot6.
- Water + 7Z-Hexadecenoyl Coenzyme A => Proton + Coenzyme A + 7Z-Hexadecenoic Acid in the cytoplasm. Palmitoyl Coenzyme A Hydrolase, encoded by Acot7 or Acot2 or Baat or Acot4 or Acot3 or Acot6.
- Water + 10Z-Heptadecenoyl Coenzyme A => Proton + Coenzyme A + 10Z-Heptadecenoic Acid in the cytoplasm. Palmitoyl Coenzyme A Hydrolase, encoded by Acot7 or Acot2 or Baat or Acot4 or Acot3 or Acot6.
- Water + 9Z-Heptadecenoyl Coenzyme A => Proton + Coenzyme A + 9Z-Heptadecenoic Acid in the cytoplasm. Palmitoyl Coenzyme A Hydrolase, encoded by Acot7 or Acot2 or Baat or Acot4 or Acot3 or Acot6.
- Water + 13Z-Octadecenoyl Coenzyme A => Proton + Coenzyme A + 13Z-Octadecenoic Acid in the cytoplasm. Palmitoyl Coenzyme A Hydrolase, encoded by Acot7 or Acot2 or Baat or Acot4 or Acot3 or Acot6.
- Water + 11Z-Octadecenoyl Coenzyme A => Proton + Coenzyme A + Vaccenic Acid in the cytoplasm. Palmitoyl Coenzyme A Hydrolase, encoded by Acot7 or Acot2 or Baat or Acot4 or Acot3 or Acot6.
- Adenosine Triphosphate + Coenzyme A + Vaccenic Acid => Adenosine Monophosphate + Diphosphate + 11-Octadecenoyl Coenzyme A in the cytoplasm. Fatty-Acid- Coenzyme A Ligase, encoded by Acsl1.
- Water + 9E-Octadecenoic Acid => Proton + Coenzyme A + (9E)-Octadecenoic Acid in the cytoplasm. Palmitoyl Coenzyme A Hydrolase, encoded by Acot7 or Acot2 or Baat or Acot4 or Acot3 or Acot6.
- Adenosine Triphosphate + Coenzyme A + (9E)-Octadecenoic Acid => Adenosine Monophosphate + Diphosphate + (2E)-Octadecenoyl Coenzyme A in the cytoplasm. Fatty-acid--CoA ligase, encoded by Acsl1.
- Water + 7Z-Octadecenoyl Coenzyme A => Proton + Coenzyme A + 7Z-Octadecenoic Acid in the cytoplasm. Palmitoyl Coenzyme A Hydrolase, encoded by Acot7 or Acot2 or Baat or Acot4 or Acot3 or Acot6.
- Water + 13Z-Eicosenoyl Coenzyme A => Proton + Coenzyme A + 13Z-Eicosenoic Acid in the cytoplasm. Palmitoyl Coenzyme A Hydrolase, encoded by Acot7 or Acot2 or Baat or Acot4 or Acot3 or Acot6.
- Water + 9Z-Eicosenoyl Coenzyme A => Proton + Coenzyme A + 9Z-Eicosenoic Acid in the cytoplasm. Palmitoyl Coenzyme A Hydrolase, encoded by Acot7 or Acot2 or Baat or Acot4 or Acot3 or Acot6.
- Water + 8Z,11Z-Eicosadienoyl Coenzyme A => Proton + Coenzyme A + 8Z,11Z-Eicosadienoic Acid in the cytoplasm. Palmitoyl Coenzyme A Hydrolase, encoded by Acot7 or Acot2 or Baat or Acot4 or Acot3 or Acot6.
- Water + 5Z,8Z,11Z-Eicosatrienoyl Coenzyme A => Coenzyme A + 5Z,8Z,11Z-Eicosatrienoic Acid in the cytoplasm. Palmitoyl Coenzyme A Hydrolase, encoded by Acot7 or Acot2 or Baat or Acot4 or Acot3 or Acot6.
- Water + 11Z-Docosenoyl Coenzyme A => Proton + Coenzyme A + 11Z-Docosenoic Acid in the cytoplasm. Palmitoyl Coenzyme A Hydrolase, encoded by Acot7 or Acot2 or Baat or Acot4 or Acot3 or Acot6.
- Water + Tricosanoyl Coenzyme A => Proton + Coenzyme A + Tricosanoic Acid in the cytoplasm. Palmitoyl Coenzyme A Hydrolase, encoded by Acot7 or Acot2 or Baat or Acot4 or Acot3 or Acot6.
- Water + 17Z-Hexacosenoyl Coenzyme A => Proton + Coenzyme A + 17Z-Hexacosenoic Acid in the cytoplasm. Palmitoyl Coenzyme A Hydrolase, encoded by Acot7 or Acot2 or Baat or Acot4 or Acot3 or Acot6.
- Water + 11Z,14Z,17Z-Eicosatrienoyl Coenzyme A => Proton + Coenzyme A + 11Z,14Z,17Z-Eicosatrienoic Acid in the cytoplasm. Palmitoyl Coenzyme A Hydrolase, encoded by Acot7 or Acot2 or Baat or Acot4 or Acot3 or Acot6.
- Water + 13Z,16Z,19Z-Docosatrienoyl Coenzyme A => Proton + Coenzyme A + 13Z,16Z,19Z-Docosatrienoic Acid in the cytoplasm. Palmitoyl Coenzyme A Hydrolase, encoded by Acot7 or Acot2 or Baat or Acot4 or Acot3 or Acot6.
- Water + 13Z,16Z-Docosadienoyl Coenzyme A => Proton + Coenzyme A + 13Z,16Z-Docosadienoic Acid in the cytoplasm. Palmitoyl Coenzyme A Hydrolase, encoded by Acot7 or Acot2 or Baat or Acot4 or Acot3 or Acot6.
- Oxygen + Hexacosanoyl Coenzyme A => Hydrogen Peroxide + (2E)-Hexacosenoyl Coenzyme A in the peroxisome. Acyl Coenzyme A Oxidase, encoded by Acox3 or Acox1.
- Water + (2E)-Hexacosenoyl Coenzyme A => 3-Hydroxyhexacosanoyl Coenzyme A in the peroxisome. Enoyl Coenzyme A Hydratase, encoded by Ehhadh.
- Nicotinamide Adenine Dinucleotide + 3-Hydroxyhexacosanoyl Coenzyme A => Proton + Nicotinamide Adenine Dinucleotide - Reduced + 3-Oxohexacosyl Coenzyme A in the peroxisome. 3-Hydroxyacyl Coenzyme A Dehydrogenase, encoded by Ehhadh or Hsd17b4.
- Coenzyme A + 3-Oxohexacosyl Coenzyme A => Acetyl Coenzyme A + Tetracosanoyl Coenzyme A in the peroxisome. Acetyl CoA acyltransferase  tetracosanoyl CoA   peroxisomal, encoded by Acaa1b.
- Tetracosanoyl Coenzyme A + Oxygen => Hydrogen Peroxide + (2E)-Tetracosenoyl Coenzyme A in the peroxisome. Acyl Coenzyme A Oxidase, encoded by Acox3 or Acox1.
- Water + (2E)-Tetracosenoyl Coenzyme A => 3-Hydroxytetracosanoyl Coenzyme A in the peroxisome. Enoyl Coenzyme A Hydratase, encoded by Ehhadh.
- Nicotinamide Adenine Dinucleotide + 3-Hydroxytetracosanoyl Coenzyme A => Proton + Nicotinamide Adenine Dinucleotide - Reduced + 3-Oxotetracosanoyl Coenzyme A in the peroxisome. 3-Hydroxyacyl Coenzyme A Dehydrogenase, encoded by Ehhadh or Hsd17b4.
- Coenzyme A + 3-Oxotetracosanoyl Coenzyme A => Acetyl Coenzyme A + Docosanoyl Coenzyme A in the peroxisome. Acetyl Coenzyme A C-Acyltransferase, encoded by Acaa1b or Myo5b.
- Oxygen + Docosanoyl Coenzyme A => Hydrogen Peroxide + (2E)-Docosenoyl Coenzyme A in the peroxisome. Acyl Coenzyme A Oxidase, encoded by Acox3 or Acox1.
- Water + (2E)-Docosenoyl Coenzyme A => 3-Hydroxydocosanoyl Coenzyme A in the peroxisome. Enoyl Coenzyme A Hydratase, encoded by Ehhadh.
- Nicotinamide Adenine Dinucleotide + 3-Hydroxydocosanoyl Coenzyme A => Proton + Nicotinamide Adenine Dinucleotide - Reduced + 3-Oxodocosanoyl Coenzyme A in the peroxisome. 3-Hydroxyacyl Coenzyme A Dehydrogenase, encoded by Ehhadh or Hsd17b4.
- Coenzyme A + 3-Oxodocosanoyl Coenzyme A => Acetyl Coenzyme A + Arachidoyl Coenzyme A in the peroxisome. Acetyl Coenzyme A C-Acyltransferase, encoded by Acaa1b or Myo5b.
- Oxygen + Arachidoyl Coenzyme A => Hydrogen Peroxide + (2E)-Eicosenoyl Coenzyme A in the peroxisome. Acyl Coenzyme A Oxidase, encoded by Acox3 or Acox1.
- Water + (2E)-Eicosenoyl Coenzyme A => 3-Hydroxyeicosanoyl Coenzyme A in the peroxisome. Enoyl Coenzyme A Hydratase, encoded by Ehhadh.
- Nicotinamide Adenine Dinucleotide + 3-Hydroxyeicosanoyl Coenzyme A => Proton + Nicotinamide Adenine Dinucleotide - Reduced + 3-Oxoeicosanoyl Coenzyme A in the peroxisome. 3-Hydroxyacyl Coenzyme A Dehydrogenase, encoded by Ehhadh or Hsd17b4.
- Coenzyme A + 3-Oxoeicosanoyl Coenzyme A => Acetyl Coenzyme A + Stearoyl Coenzyme A (N-C18:0 Coenzyme A) in the peroxisome. Acetyl Coenzyme A C-Acyltransferase, encoded by Acaa1b or Myo5b.
- Nicotinamide Adenine Dinucleotide + Coenzyme A + Oxygen + Water + Stearoyl Coenzyme A (N-C18:0 Coenzyme A) => Proton + Nicotinamide Adenine Dinucleotide - Reduced + Acetyl Coenzyme A + Palmitoyl Coenzyme A (N-C16:0 Coenzyme A) + Hydrogen Peroxide in the peroxisome. Beta oxidation of long chain fatty acid, encoded by (Acox1 and Hsd17b4 and Acaa1b) or (Acox1 and Acaa1b and Ehhadh) or (Acaa1b and Acox1 and Ehhadh) or (Hsd17b4 and Acaa1b and Acox1).
- Palmitoyl Coenzyme A (N-C16:0 Coenzyme A) + Oxygen => Hydrogen Peroxide + Trans-Hexadec-2-Enoyl Coenzyme A in the peroxisome. Acyl CoA oxidase  hexadecanoyl CoA   peroxisomal, encoded by Acox1.
- Trans-Hexadec-2-Enoyl Coenzyme A + Water => 3S-Hydroxyhexadecanoyl Coenzyme A in the peroxisome. (S)-3-Hydroxyhexadecanoyl Coenzyme A Hydro-Lyase, encoded by Hadha and Ehhadh and Echs1.
- Nicotinamide Adenine Dinucleotide + 3S-Hydroxyhexadecanoyl Coenzyme A => Proton + Nicotinamide Adenine Dinucleotide - Reduced + 3-Oxopalmitoyl Coenzyme A in the peroxisome. (S)-3-Hydroxyhexadecanoyl Coenzyme A:NAD+ Oxidoreductase, encoded by Hadha and Ehhadh and Hadh.
- Coenzyme A + 3-Oxopalmitoyl Coenzyme A => Acetyl Coenzyme A + Myristoyl Coenzyme A in the peroxisome. Acetyl CoA acyltransferase  tetradecanoyl CoA   peroxisomal (EC 2.3.1.155, 2.3.1.16, 2.3.1.9), encoded by Acaa1b.
- Myristoyl Coenzyme A + Oxygen => Hydrogen Peroxide + (2E)-Tetradecenoyl Coenzyme A in the peroxisome. Acyl-CoA Oxidase, encoded by Acox3 or Acox1.
- Water + (2E)-Tetradecenoyl Coenzyme A => (S)-3-Hydroxytetradecanoyl Coenzyme A in the peroxisome. (S)-3-Hydroxytetradecanoyl Coenzyme A Hydro-Lyase, encoded by Hadha and Ehhadh and Echs1.
- Nicotinamide Adenine Dinucleotide + (S)-3-Hydroxytetradecanoyl Coenzyme A => Proton + Nicotinamide Adenine Dinucleotide - Reduced + 3-Oxotetradecanoyl Coenzyme A in the peroxisome. 3 Hydroxyacyl CoA dehydrogenase  3 oxotetradecanoyl CoA   peroxisomal (EC 1.1.1.211, 1.1.1.35), encoded by Hadha and Ehhadh and Hadh.
- Coenzyme A + 3-Oxotetradecanoyl Coenzyme A => Acetyl Coenzyme A + Lauroyl Coenzyme A in the peroxisome. Acetyl CoA C acetyltransferase  dodecanoyl   peroxisomal (EC 2.3.1.16, 2.3.1.9), encoded by Acaa1b.
- Lauroyl Coenzyme A + Oxygen => Hydrogen Peroxide + Trans-Dodec-2-Enoyl Coenzyme A in the peroxisome. Acyl CoA oxidase  dodecanoyl CoA   peroxisomal, encoded by Acox3 or Acox1.
- Nicotinamide Adenine Dinucleotide + Coenzyme A + Myristoyl Coenzyme A + Oxygen + Water => Proton + Nicotinamide Adenine Dinucleotide - Reduced + Acetyl Coenzyme A + Lauroyl Coenzyme A + Hydrogen Peroxide in the peroxisome. Beta oxidation of long chain fatty acid, encoded by Acox1 and Ehhadh and Hsd17b4 and Acaa1b.
- 4 Nicotinamide Adenine Dinucleotide + 4 Coenzyme A + Palmitoyl Coenzyme A (N-C16:0 Coenzyme A) + 4 Oxygen + 4 Water => 4 Proton + 4 Nicotinamide Adenine Dinucleotide - Reduced + 4 Acetyl Coenzyme A + Octanoyl Coenzyme A (N-C8:0 Coenzyme A) + 4 Hydrogen Peroxide in the peroxisome. Beta oxidation of long chain fatty acid, encoded by (Acox1 and Hsd17b4 and Acaa1b) or (Acox1 and Acaa1b and Ehhadh) or (Acaa1b and Acox1 and Ehhadh) or (Hsd17b4 and Acaa1b and Acox1).
- Palmitoyl Coenzyme A (N-C16:0 Coenzyme A) + Water => Proton + Coenzyme A + Hexadecanoate (N-C16:0) in the peroxisome. Peroxisomal acyl CoA thioesterase (EC 3.1.2.2, 3.1.2.22), encoded by Acot2 or Acot8 or Acot4.
- Oxygen + Stearoyl Coenzyme A (N-C18:0 Coenzyme A) => Hydrogen Peroxide + (2E)-Octadecenoyl Coenzyme A in the peroxisome. Acyl CoA oxidase  octadecanoyl CoA   peroxisomal, encoded by Acox3 or Acox1.
- Water + (2E)-Octadecenoyl Coenzyme A => 3-Hydroxyoctadecanoyl Coenzyme A in the peroxisome. Enoyl Coenzyme A Hydratase, encoded by Ehhadh.
- Nicotinamide Adenine Dinucleotide + 3-Hydroxyoctadecanoyl Coenzyme A => Proton + Nicotinamide Adenine Dinucleotide - Reduced + 3-Oxooctadecanoyl Coenzyme A in the peroxisome. 3-Hydroxyacyl Coenzyme A Dehydrogenase, encoded by Ehhadh or Hsd17b4.
- Coenzyme A + 3-Oxooctadecanoyl Coenzyme A => Acetyl Coenzyme A + Palmitoyl Coenzyme A (N-C16:0 Coenzyme A) in the peroxisome. Acetyl CoA acyltransferase  hexadecanoyl CoA   peroxisomal, encoded by Acaa1b.
- Flavin Adenine Dinucleotide Oxidized + Docosanoyl Coenzyme A => Flavin Adenine Dinucleotide Reduced + (2E)-Docosenoyl Coenzyme A in the mitochondrion. Medium-Chain Acyl Coenzyme A Dehydrogenase, encoded by Acadvl or Acadl or Acadm or Acad9.
- Water + (2E)-Docosenoyl Coenzyme A => 3-Hydroxydocosanoyl Coenzyme A in the mitochondrion. Enoyl Coenzyme A Hydratase, encoded by Hadha or Echs1.
- Nicotinamide Adenine Dinucleotide + 3-Hydroxydocosanoyl Coenzyme A => Proton + Nicotinamide Adenine Dinucleotide - Reduced + 3-Oxodocosanoyl Coenzyme A in the mitochondrion. 3-Hydroxyacyl Coenzyme A Dehydrogenase, encoded by Hsd17b10 or Hadha or Hadh.
- Coenzyme A + 3-Oxodocosanoyl Coenzyme A => Acetyl Coenzyme A + Arachidoyl Coenzyme A in the mitochondrion. Acetyl Coenzyme A C-Acyltransferase, encoded by Hadha or Hadhb or Acaa2.
- Flavin Adenine Dinucleotide Oxidized + Heneicosanoyl Coenzyme A => Flavin Adenine Dinucleotide Reduced + (2E)-Heneicosenoyl Coenzyme A in the mitochondrion. Medium-Chain Acyl Coenzyme A Dehydrogenase, encoded by Acadvl or Acadl or Acadm or Acad9.
- Water + (2E)-Heneicosenoyl Coenzyme A => 3-Hydroxyheneicosanoyl Coenzyme A in the mitochondrion. Enoyl Coenzyme A Hydratase, encoded by Hadha or Echs1.
- Nicotinamide Adenine Dinucleotide + 3-Hydroxyheneicosanoyl Coenzyme A => Proton + Nicotinamide Adenine Dinucleotide - Reduced + 3-Oxoheneicosanoyl Coenzyme A in the mitochondrion. 3-Hydroxyacyl Coenzyme A Dehydrogenase, encoded by Hsd17b10 or Hadha or Hadh.
- Coenzyme A + 3-Oxoheneicosanoyl Coenzyme A => Acetyl Coenzyme A + Nonadecanoyl Coenzyme A in the mitochondrion. Acetyl Coenzyme A C-Acyltransferase, encoded by Hadha or Hadhb or Acaa2.
- Flavin Adenine Dinucleotide Oxidized + Nonadecanoyl Coenzyme A => Flavin Adenine Dinucleotide Reduced + (2E)-Nonadecenoyl Coenzyme A in the mitochondrion. Medium-Chain Acyl Coenzyme A Dehydrogenase, encoded by Acadvl or Acadl or Acadm or Acad9.
- Water + (2E)-Nonadecenoyl Coenzyme A => 3-Hydroxynonadecanoyl Coenzyme A in the mitochondrion. Enoyl Coenzyme A Hydratase, encoded by Hadha or Echs1.
- Nicotinamide Adenine Dinucleotide + 3-Hydroxynonadecanoyl Coenzyme A => Proton + Nicotinamide Adenine Dinucleotide - Reduced + 3-Oxononadecanoyl Coenzyme A in the mitochondrion. 3-Hydroxyacyl Coenzyme A Dehydrogenase, encoded by Hsd17b10 or Hadha or Hadh.
- Coenzyme A + 3-Oxononadecanoyl Coenzyme A => Acetyl Coenzyme A + Heptadecanoyl Coenzyme A in the mitochondrion. Acetyl Coenzyme A C-Acyltransferase, encoded by Hadha or Hadhb or Acaa2.
- Flavin Adenine Dinucleotide Oxidized + Docosenoyl Coenzyme A => Flavin Adenine Dinucleotide Reduced + Trans,Cis-2,13-Docosadienoyl Coenzyme A in the mitochondrion. Medium-Chain Acyl Coenzyme A Dehydrogenase, encoded by Acadvl or Acadl or Acadm or Acad9.
- Water + Trans,Cis-2,13-Docosadienoyl Coenzyme A => 3(S)-Hydroxy-13Cis-Docosenoyl Coenzyme A in the mitochondrion. Enoyl Coenzyme A Hydratase, encoded by Hadha or Echs1.
- Nicotinamide Adenine Dinucleotide + 3(S)-Hydroxy-13Cis-Docosenoyl Coenzyme A => Proton + Nicotinamide Adenine Dinucleotide - Reduced + 3-Oxo-13Cis-Docosenoyl Coenzyme A in the mitochondrion. 3-Hydroxyacyl Coenzyme A Dehydrogenase, encoded by Hsd17b10 or Hadha or Hadh.
- Coenzyme A + 3-Oxo-13Cis-Docosenoyl Coenzyme A => Acetyl Coenzyme A + 11Z-Eicosenoyl Coenzyme A in the mitochondrion. Acetyl Coenzyme A C-Acyltransferase, encoded by Hadha or Hadhb or Acaa2.
- Flavin Adenine Dinucleotide Oxidized + 11Z-Eicosenoyl Coenzyme A => Flavin Adenine Dinucleotide Reduced + Trans,Cis-2,11-Eicosadienoyl Coenzyme A in the mitochondrion. Medium-Chain Acyl Coenzyme A Dehydrogenase, encoded by Acadvl or Acadl or Acadm or Acad9.
- Water + Trans,Cis-2,11-Eicosadienoyl Coenzyme A => 3(S)-Hydroxy-11-Cis-Eicosenoyl Coenzyme A in the mitochondrion. Enoyl Coenzyme A Hydratase, encoded by Hadha or Echs1.
- Nicotinamide Adenine Dinucleotide + 3(S)-Hydroxy-11-Cis-Eicosenoyl Coenzyme A => Proton + Nicotinamide Adenine Dinucleotide - Reduced + 3-Oxo-11-Cis-Eicosenoyl Coenzyme A in the mitochondrion. 3-Hydroxyacyl Coenzyme A Dehydrogenase, encoded by Hsd17b10 or Hadha or Hadh.
- Coenzyme A + 3-Oxo-11-Cis-Eicosenoyl Coenzyme A => Acetyl Coenzyme A + Octadecenoyl Coenzyme A (N-C18:1 Coenzyme A) in the mitochondrion. Acetyl Coenzyme A C-Acyltransferase, encoded by Hadha or Hadhb or Acaa2.
- Flavin Adenine Dinucleotide Oxidized + 13Z-Eicosenoyl Coenzyme A => Flavin Adenine Dinucleotide Reduced + Trans,Cis-2,13-Eicosadienoyl Coenzyme A in the mitochondrion. Medium-Chain Acyl Coenzyme A Dehydrogenase, encoded by Acadvl or Acadl or Acadm or Acad9.
- Water + Trans,Cis-2,13-Eicosadienoyl Coenzyme A => 3(S)-Hydroxy-13-Cis-Eicosenoyl Coenzyme A in the mitochondrion. Enoyl Coenzyme A Hydratase, encoded by Hadha or Echs1.
- Nicotinamide Adenine Dinucleotide + 3(S)-Hydroxy-13-Cis-Eicosenoyl Coenzyme A => Proton + Nicotinamide Adenine Dinucleotide - Reduced + 3-Oxo-13-Cis-Eicosenoyl Coenzyme A in the mitochondrion. 3-Hydroxyacyl Coenzyme A Dehydrogenase, encoded by Hsd17b10 or Hadha or Hadh.
- Coenzyme A + 3-Oxo-13-Cis-Eicosenoyl Coenzyme A => Acetyl Coenzyme A + 11Z-Octadecenoyl Coenzyme A in the mitochondrion. Acetyl Coenzyme A C-Acyltransferase, encoded by Hadha or Hadhb or Acaa2.
- Flavin Adenine Dinucleotide Oxidized + 11Z-Octadecenoyl Coenzyme A => Flavin Adenine Dinucleotide Reduced + Trans,Cis-Octadeca-2,11-Dienoyl Coenzyme A in the mitochondrion. Medium-Chain Acyl Coenzyme A Dehydrogenase, encoded by Acadvl or Acadl or Acadm or Acad9.
- Water + Trans,Cis-Octadeca-2,11-Dienoyl Coenzyme A => (S)-3-Hydroxy-11-Cis-Octadecenoyl Coenzyme A in the mitochondrion. Enoyl Coenzyme A Hydratase, encoded by Hadha or Echs1.
- Nicotinamide Adenine Dinucleotide + (S)-3-Hydroxy-11-Cis-Octadecenoyl Coenzyme A => Proton + Nicotinamide Adenine Dinucleotide - Reduced + 3-Oxo-11-Cis-Octadecenoyl Coenzyme A in the mitochondrion. 3-Hydroxyacyl Coenzyme A Dehydrogenase, encoded by Hsd17b10 or Hadha or Hadh.
- Coenzyme A + 3-Oxo-11-Cis-Octadecenoyl Coenzyme A => Acetyl Coenzyme A + Palmitoleyl Coenzyme A in the mitochondrion. Acetyl Coenzyme A C-Acyltransferase, encoded by Hadha or Hadhb or Acaa2.